One subsystem of Lactobacillus acidipiscis strain JCM 10692 (Tjmoutinho/Lactobacillus), a genome-scale metabolic model of Ligilactobacillus acidipiscis: 9 reactions and 11 genes.
The model file names no subsystems; reactions are grouped by the subsystem or pathway that their identifiers have in BiGG, VMH, KEGG or MetaCyc, so a group may be only a fragment of its pathway.

- ATP + 4--cytidine5-diphospho-2-C-methyl-D-erythritol <-> ADP + H+ + 2-phospho-4--cytidine5-diphospho-2-C-methyl-D-erythritol in the cytosol. ATP:4-(Cytidine 5'-diphospho)-2-C-methyl-D-erythritol 2-phosphotransferase (EC 2.7.1.148), encoded by 89059_._4_._peg_._1436.
- ATP + Mevalonic acid <-> ADP + H+ + 5-phosphomevalonate in the cytosol. ATP:(R)-mevalonate 5-phosphotransferase (EC 2.7.1.36), encoded by 89059_._4_._peg_._2303 or (89059_._4_._peg_._1608 or 89059_._4_._peg_._831).
- ATP + H+ + 5-phosphomevalonate <-> ADP + 5-diphosphomevalonate in the cytosol. ATP:(R)-5-phosphomevalonate phosphotransferase (EC 2.7.4.2), encoded by 89059_._4_._peg_._2305.
- ATP + 5-diphosphomevalonate -> ADP + Phosphate + CO2 + Isopentenyldiphosphate in the cytosol. ATP:(R)-5-diphosphomevalonate carboxy-lyase (adding ATP; isopentenyl-diphosphate-forming) (EC 4.1.1.33), encoded by 89059_._4_._peg_._2304.
- Isopentenyldiphosphate <-> DMAPP in the cytosol. Isopentenyl-diphosphate delta3-delta2-isomerase (EC 5.3.3.2), encoded by 89059_._4_._peg_._1740 or 89059_._4_._peg_._2306.
- Isopentenyldiphosphate + DMAPP -> PPi + H+ + Geranyldiphosphate in the cytosol. Dimethylallyl-diphosphate:isopentenyl-diphosphate (EC 2.5.1.1), encoded by 89059_._4_._peg_._2327.
- Isopentenyldiphosphate + Geranyldiphosphate -> PPi + H+ + Farnesyldiphosphate in the cytosol. Geranyl-diphosphate:isopentenyl-diphosphate geranyltrans-transferase (EC 2.5.1.10), encoded by 89059_._4_._peg_._2327 or 89059_._4_._peg_._2327.
- 8 Isopentenyldiphosphate + Farnesyldiphosphate <-> 8 PPi + 8 H+ + Bactoprenyl diphosphate in the cytosol. Undecaprenyl diphosphate synthase (EC 2.5.1.31), encoded by 89059_._4_._peg_._2213.
- 2 NAD + CoA + Mevalonic acid <-> 2 NADH + 2 H+ + HMG-CoA in the cytosol. (R)-Mevalonate:NAD+ oxidoreductase (CoA-acetylating) (EC 1.1.1.88), encoded by 89059_._4_._peg_._1444.

Genes: 89059_._4_._peg_._1740, 89059_._4_._peg_._2306, 89059_._4_._peg_._1436, 89059_._4_._peg_._2304, 89059_._4_._peg_._2303, 89059_._4_._peg_._1608, 89059_._4_._peg_._831, 89059_._4_._peg_._1444, 89059_._4_._peg_._2327, 89059_._4_._peg_._2305, 89059_._4_._peg_._2213

Subsystem: Terpenoid backbone biosynthesis